iHZ565 (MEWorkbench/biocomponents): Glycine, Serine, and Threonine Metabolism
Organism: Sinorhizobium meliloti 1021
22 reactions and 27 genes.

reaction | equation | compartment | EC | gene rule | PMID
L-allo-Threonine Aldolase | L-Allo-threonine <=> Acetaldehyde + Glycine | cytosol | 4.1.2.5 | SMc04029 | -
Threonine Aldolase | L-Threonine <=> Acetaldehyde + Glycine | cytosol | 4.1.2.5 | SMc04029 | -
Glycyl-tRNA synthetase | ATP + Glycine + tRNA(Gly) => AMP + Glycyl-tRNA(Gly) + Diphosphate | cytosol | 6.1.1.14 | (SMc00851) and (SMc00855) | -
glycine C-acetyltransferase | Acetyl-CoA + Glycine <=> L-2-Amino-3-oxobutanoate + CoA | cytosol | 2.3.1.29 | SMc01565 | -
aspartate kinase, irreversible | L-Aspartate + ATP => 4-Phospho-L-aspartate + ADP | cytosol | 2.7.2.4 | SMc02438 | -
aspartate-semialdehyde dehydrogenase, irreversible | 4-Phospho-L-aspartate + H+ + NADPH => L-Aspartate 4-semialdehyde + NADP+ + Phosphate | cytosol | 1.2.1.11 | SMc04410 | -
homoserine dehydrogenase (NADPH) | L-Homoserine + NADP+ <=> L-Aspartate 4-semialdehyde + H+ + NADPH | cytosol | 1.1.1.3 | SMc00293 | -
Cysteinyl-tRNA synthetase | ATP + L-Cysteine + tRNA(Cys) => AMP + L-Cysteinyl-tRNA(Cys) + Diphosphate | cytosol | 6.1.1.16 | SMc02551 | -
homoserine kinase | ATP + L-Homoserine => ADP + H+ + O-Phospho-L-homoserine | cytosol | 2.7.1.39 | SMc00017 | -
threonine synthase | H2O + O-Phospho-L-homoserine => Phosphate + L-Threonine | cytosol | 4.2.3.1 | SMc00077 | -
L-threonine deaminase | L-Threonine => 2-Oxobutanoate + Ammonium | cytosol | 4.3.1.19 | (SM_b20432) or (SMa1872) or (SMc00936) | -
L-threonine dehydrogenase | NAD+ + L-Threonine => L-2-Amino-3-oxobutanoate + H+ + NADH | cytosol | 1.1.1.103 | SMc01564 | -
Threonyl-tRNA synthetase | ATP + L-Threonine + tRNA(Thr) => AMP + Diphosphate + L-Threonyl-tRNA(Thr) | cytosol | 6.1.1.3 | SMc01010 | -
phosphoglycerate dehydrogenase reversible | 3-Phospho-D-glycerate + NAD+ <=> 3-Phosphohydroxypyruvate + H+ + NADH | cytosol | 1.1.1.95 | (SMa1347) or (SMc00641) or (SMc01622) | -
phosphoserine transaminase reversible | 3-Phosphohydroxypyruvate + L-Glutamate <=> 2-Oxoglutarate + O-Phospho-L-serine | cytosol | 2.6.1.52 | SMc00640 | -
phosphoserine phosphatase (L-serine) | H2O + O-Phospho-L-serine => Phosphate + L-Serine | cytosol | 3.1.3.3 | SMc01494 | -
cystathionine beta-synthase | L-Homocysteine + L-Serine => L-Cystathionine + H2O | cytosol | 4.2.1.22 | SMc04146 | -
Seryl-tRNA synthetase | ATP + L-Serine + tRNA(Ser) => AMP + Diphosphate + L-Seryl-tRNA(Ser) | cytosol | 6.1.1.11 | SMc02064 | -
L-serine deaminase (rev) | L-Serine <=> Ammonium + Pyruvate | cytosol | 4.3.1.17 | SMc01256 | -
CDP-diacylglycerol-serine O-phosphatidyltransferase | CDPdiacylglycerol + L-Serine => CMP + 2 H+ + Phosphatidylserine | cytosol | 2.7.8.8 | SMc00552 | -
phosphatidylserine decarboxylase | H+ + Phosphatidylserine => CO2 + Phosphatidylethanolamine | cytosol | 4.1.1.65 | SMc00551 | -
glycine hydroxymethyltransferase | L-Serine + 5,6,7,8-Tetrahydrofolate => Glycine + H2O + 5,10-Methylenetetrahydrofolate | cytosol | 2.1.2.1 | (SMa2135) or (SMc01770) | -